Path2Models BMID000000141710: Xylene degradation
Organism: Burkholderia phymatum (strain DSM 17167 / STM815)
15 reactions and 56 genes.
The model assigns no subsystems; reactions are grouped by the KEGG pathway of their KEGG reaction, so a group may be only a fragment of its pathway. Arrows are two-way because the pipeline did not curate directions.

1. R02601 (MNXR3976_i), EC 4.2.1.-, 4.2.1.80
   H2O + 2-Hydroxy-2,4-pentadienoate <-> 4-hydroxy-2-oxopentanoate  (intracellular)
   Genes: Bphy_4537 or MetaCyc_GI4Z_4329_MONOMER
   KEGG R02601

2. 4-hydroxy-2-oxopentanoate pyruvate-lyase (acetaldehyde-forming) (MNXR2997_i), EC 4.1.3.39
   pyruvate + acetaldehyde <-> 4-hydroxy-2-oxopentanoate  (intracellular)
   Genes: Bphy_3510 or Bphy_4539 or MetaCyc_GI4Z_3579_MONOMER or MetaCyc_GI4Z_4613_MONOMER
   KEGG R00750

3. R05291 (MNXR59820_i), EC 1.14.12.-
   H(+) + p-toluate + dioxygen + NADPH <-> cis-1,2-dihydroxy-4-methylcyclohexa-3,5-diene-1-carboxylate + NADP(+)  (intracellular)
   Genes: Bphy_5350 or Bphy_5351 or Bphy_5352
   KEGG R05291

4. R05290 (MNXR55868_i), EC 1.14.12.-, 1.14.12.10
   H(+) + NADH(2-) + p-toluate + dioxygen <-> cis-1,2-dihydroxy-4-methylcyclohexa-3,5-diene-1-carboxylate + NAD(+)  (intracellular)
   Genes: Bphy_5350 or Bphy_5351 or Bphy_5352
   KEGG R05290

5. cis-1,2-Dihydroxy-4-methylcyclohexa-3,5-diene-1-carboxylate:NAD+ oxidoreductase (decarboxylating) (MNXR55217_i), EC 1.3.1.67
   H(+) + NADH(2-) + CO(2) + 4-methylcatechol <-> H(+) + cis-1,2-dihydroxy-4-methylcyclohexa-3,5-diene-1-carboxylate + NAD(+)  (intracellular)
   Genes: Bphy_5349
   KEGG R05292

6. cis-1,2-Dihydroxy-4-methylcyclohexa-3,5-diene-1-carboxylate:NADP+ oxidoreductase (decarboxylating) (MNXR56608_i), EC 1.3.1.67
   CO(2) + NADPH + 4-methylcatechol <-> cis-1,2-dihydroxy-4-methylcyclohexa-3,5-diene-1-carboxylate + NADP(+)  (intracellular)
   Genes: Bphy_5349
   KEGG R05293

7. acetaldehyde:NAD+ oxidoreductase (CoA-acetylating) (MNXR353_i), EC 1.2.1.10
   H(+) + NADH(2-) + acetyl-CoA(4-) <-> CoA + acetaldehyde + NAD(+)  (intracellular)
   Genes: Bphy_3511 or Bphy_4538 or MetaCyc_GI4Z_7484_MONOMER or MetaCyc_GI4Z_5875_MONOMER or MetaCyc_GI4Z_6236_MONOMER or MetaCyc_GI4Z_6296_MONOMER or MetaCyc_GI4Z_6604_MONOMER or MetaCyc_GI4Z_6650_MONOMER or MetaCyc_GI4Z_6655_MONOMER or MetaCyc_GI4Z_6672_MONOMER or MetaCyc_GI4Z_6791_MONOMER or MetaCyc_GI4Z_6897_MONOMER or MetaCyc_GI4Z_6909_MONOMER or MetaCyc_GI4Z_6918_MONOMER or MetaCyc_GI4Z_6920_MONOMER or MetaCyc_GI4Z_6929_MONOMER or MetaCyc_GI4Z_6942_MONOMER or MetaCyc_GI4Z_3267_MONOMER or MetaCyc_GI4Z_3580_MONOMER or MetaCyc_GI4Z_3636_MONOMER or MetaCyc_GI4Z_3776_MONOMER or MetaCyc_GI4Z_3933_MONOMER or MetaCyc_GI4Z_3959_MONOMER or MetaCyc_GI4Z_4315_MONOMER or MetaCyc_GI4Z_4515_MONOMER or MetaCyc_GI4Z_4612_MONOMER or MetaCyc_GI4Z_4727_MONOMER or MetaCyc_GI4Z_4774_MONOMER or MetaCyc_GI4Z_4910_MONOMER or MetaCyc_GI4Z_5023_MONOMER or MetaCyc_GI4Z_5518_MONOMER or MetaCyc_GI4Z_10_MONOMER or MetaCyc_GI4Z_1315_MONOMER or MetaCyc_GI4Z_2133_MONOMER or MetaCyc_GI4Z_2224_MONOMER
   KEGG R00228

8. R05428 (MNXR16097_i), EC 1.14.12.-
   H(+) + NADH(2-) + dioxygen + o-toluate <-> 1,6-dihydroxy-2-methylcyclohexa-2,4-diene-1-carboxylate + NAD(+)  (intracellular)
   Genes: Bphy_5350 or Bphy_5351 or Bphy_5352
   KEGG R05428

9. 1,2-Dihydroxy-6-methylcyclohexa-3,5-dienecarboxylate:NAD+ oxidoreductase (decarboxylating) (MNXR1532_i), EC 1.3.1.68
   1,6-dihydroxy-2-methylcyclohexa-2,4-diene-1-carboxylate + NAD(+) <-> NADH(2-) + 3-methylcatechol + CO(2)  (intracellular)
   Genes: Bphy_5349
   KEGG R05314

10. 1,6-dihydroxy-5-methylcyclohexa-2,4-dienecarboxylate:NAD+ oxidoreductase (decarboxylating) (MNXR55216_i), EC 1.3.1.-
   H(+) + NAD(+) + 1,2-Dihydroxy-3-methylcyclohexa-3,5-dienecarboxylate <-> H(+) + NADH(2-) + 3-methylcatechol + CO(2)  (intracellular)
   Genes: Bphy_5349
   KEGG R05309

11. R05665 (MNXR31928_i), EC 1.14.12.-, 1.14.12.10
   H(+) + NADH(2-) + dioxygen + m-toluate <-> NAD(+) + 1,2-Dihydroxy-3-methylcyclohexa-3,5-dienecarboxylate  (intracellular)
   Genes: Bphy_5350 or Bphy_5351 or Bphy_5352
   KEGG R05665

12. R05247 (MNXR15981_i), EC 1.13.11.-, 1.14.12.-
   H(+) + NADH(2-) + dioxygen + p-cumate <-> cis-5,6-dihydroxy-4-isopropylcyclohexa-1,3-dienecarboxylate + NAD(+)  (intracellular)
   Genes: Bphy_4231 or Bphy_4243 or Bphy_6777 or Bphy_6979 or Bphy_7180
   KEGG R05247

13. R05297 (MNXR55808_i), EC 4.2.1.132, 4.2.1.80
   2-Hydroxy-cis-hex-2,4-dienoate + H2O <-> 4-hydroxy-2-oxohexanoate  (intracellular)
   Genes: Bphy_4537 or MetaCyc_GI4Z_4611_MONOMER
   KEGG R05297, R05864

14. R05298 (MNXR2998_i), EC 4.1.3.-, 4.1.3.39
   pyruvate + propanal <-> 4-hydroxy-2-oxohexanoate  (intracellular)
   Genes: Bphy_3510 or Bphy_4539
   KEGG R05298

15. 2-Hydroxy-5-methyl-cis,cis-muconate 2-Oxo-5-methyl-cis-muconate isomerase (MNXR30526_i), EC 5.3.2.-
   2-Hydroxy-5-methyl-cis,cis-muconate <-> 5-methyl-2-oxo-3-hexene-1,6-dioate  (intracellular)
   Genes: Bphy_3369 or Bphy_5684 or Bphy_6458 or Bphy_6795 or Bphy_7095
   KEGG R05389